One subsystem of AGORA2 Bacillus wiedmannii MM3, a genome-scale metabolic model of Bacillus wiedmannii MM3, version 2.01: 19 reactions and 38 genes.

1. 3-deoxy-D-arabino-heptulosonate 7-phosphate synthetase, EC 4.1.2.15
   D-Erythrose 4-phosphate + Water + Phosphoenolpyruvate => 2-Dehydro-3-deoxy-D-arabino-heptonate 7-phosphate + hydrogenphosphate  (cytosol)
   Genes: unknown genes and BCERE0006_RS13575

2. 3-dehydroquinate synthase, EC 4.2.3.4
   2-Dehydro-3-deoxy-D-arabino-heptonate 7-phosphate => 3-Dehydroquinate + hydrogenphosphate  (cytosol)
   Genes: WP_000526817.1 or BCERE0006_RS07000

3. 3-dehydroquinate dehydratase, irreversible, EC 4.2.1.10
   3-Dehydroquinate => 3-Dehydroshikimate + Water  (cytosol)
   Genes: BCERE0006_RS19780 or WP_000757087.1

4. 3-Dehydroshikimate hydro-lyase, EC 4.2.1.118
   3-Dehydroshikimate => Protocatechuate + Water  (cytosol)
   Genes: WP_000877693.1

5. shikimate dehydrogenase, EC 1.1.1.25
   3-Dehydroshikimate + proton + Nicotinamide adenine dinucleotide phosphate - reduced <=> Nicotinamide adenine dinucleotide phosphate + Shikimate  (cytosol)
   Genes: BCERE0006_RS20440 or WP_000812092.1

6. shikimate kinase, EC 2.7.1.71
   ATP + Shikimate => ADP + proton + Shikimate 5-phosphate  (cytosol)
   Genes: 526971.3.4921_1.peg

7. 3-phosphoshikimate 1-carboxyvinyltransferase, EC 2.5.1.19
   Phosphoenolpyruvate + Shikimate 5-phosphate <=> 5-O-(1-Carboxyvinyl)-3-phosphoshikimate + hydrogenphosphate  (cytosol)
   Genes: 526971.3.3539.peg

8. chorismate synthase, EC 4.2.3.5
   5-O-(1-Carboxyvinyl)-3-phosphoshikimate => chorismate + hydrogenphosphate  (cytosol)
   Genes: 526971.3.2060_9.peg or 526971.3.3542_9.peg

9. chorismate mutase, EC 5.4.99.5
   chorismate => Prephenate  (cytosol)
   Genes: 526971.3.3543_10.peg or 526971.3.5278_10.peg

10. L-arogenate:2-oxoglutarate aminotransferase, EC 2.6.1.57
   L-Arogenate + Oxaloacetate <=> L-aspartate + Prephenate  (cytosol)
   Genes: 526971.3.2062_17_20.peg or 526971.3.2062_17_20.peg or 526971.3.2090_16_21.peg or 526971.3.2090_16_21.peg or 526971.3.2536_21.peg or 526971.3.3167_21.peg or 526971.3.3321_21.peg or 526971.3.3383_21.peg or 526971.3.3541_17_20.peg or 526971.3.3541_17_20.peg or 526971.3.3606_21.peg or 526971.3.4382_21.peg or 526971.3.5662_21.peg or 526971.3.602_21.peg

11. prephenate dehydratase, EC 4.2.1.51
   proton + Prephenate => Carbon dioxide + Water + keto-phenylpyruvate  (cytosol)
   Genes: 526971.3.5133_13.peg

12. D-Phenylalanine:2-oxoglutarate aminotransferase
   2-Oxoglutarate + D-Phenylalanine <=> D-Glutamate + keto-phenylpyruvate  (cytosol)
   Genes: WP_002008975.1 or WP_000648369.1

13. Phenylalanine Transaminase, EC 2.6.1.1, 2.6.1.42, 2.6.1.5, 2.6.1.57, 2.6.1.58, 2.6.1.9
   2-Oxoglutarate + L-phenylalanine <=> L-glutamate + keto-phenylpyruvate  (cytosol)
   Genes: 526971.3.2062_17_20.peg or 526971.3.2062_17_20.peg or 526971.3.2090_16_21.peg or 526971.3.2090_16_21.peg or 526971.3.2536_21.peg or 526971.3.3167_21.peg or 526971.3.3321_21.peg or 526971.3.3383_21.peg or 526971.3.3541_17_20.peg or 526971.3.3541_17_20.peg or 526971.3.3606_21.peg or 526971.3.4382_21.peg or 526971.3.5662_21.peg or 526971.3.602_21.peg

14. Phenylpyruvate:Oxygen Oxidoreductase (Hydroxylating, Decarboxylating), EC 1.13.11.27
   O2 + keto-phenylpyruvate => 2-Hydroxyphenylacetate + Carbon dioxide  (cytosol)
   Genes: (WP_000810916.1 or BCERE0006_RS01075) or (WP_000810916.1 or BCERE0006_RS01075)

15. 3,4-dihydroxy-L-phenylalanine:oxygen oxidoreductase (deaminating)
   2 L-dopa <=> 2 3-(4-hydroxyphenyl)pyruvate + 2 Ammonium  (cytosol)
   Genes: WP_000495248.1

16. HMR_6802, EC 2.1.1.-
   N-methyltyraminium + S-Adenosyl-L-methionine => Hordenine + S-Adenosyl-L-homocysteine + proton  (cytosol)
   Genes: BCERE0006_RS06600 or WP_000428845.1

17. 2-oxopent-4-enoate hydratase, EC 4.2.1.80
   Water + 2-Oxopent-4-enoate => 4-Hydroxy-2-oxopentanoate  (cytosol)
   Genes: WP_000905635.1

18. 4-hydroxy-2-oxopentanoate aldolase, EC 4.1.3.39
   4-Hydroxy-2-oxopentanoate => Acetaldehyde + Pyruvate  (cytosol)
   Genes: (BCERE0006_RS09595 or WP_001254085.1) or (WP_001254085.1 or BCERE0006_RS09595)

19. L-Phenylalanine ammonia-lyase
   L-phenylalanine <=> trans-Cinnamate + Ammonium  (cytosol)
   Genes: WP_000631835.1 or BCERE0006_RS16970

Genes: 526971.3.3543_10.peg, 526971.3.5278_10.peg, 526971.3.2060_9.peg, 526971.3.3542_9.peg, BCERE0006_RS13575, WP_000495248.1, WP_000526817.1, BCERE0006_RS07000, BCERE0006_RS19780, WP_000757087.1, WP_000877693.1, BCERE0006_RS06600, WP_000428845.1, BCERE0006_RS09595, WP_001254085.1, 526971.3.2062_17_20.peg, 526971.3.2090_16_21.peg, 526971.3.2536_21.peg, 526971.3.3167_21.peg, 526971.3.3321_21.peg, 526971.3.3383_21.peg, 526971.3.3541_17_20.peg, 526971.3.3606_21.peg, 526971.3.4382_21.peg, 526971.3.5662_21.peg, 526971.3.602_21.peg, WP_000905635.1, WP_002008975.1, WP_000648369.1, 526971.3.5133_13.peg, WP_000810916.1, BCERE0006_RS01075, 526971.3.3539.peg, WP_000631835.1, BCERE0006_RS16970, BCERE0006_RS20440, WP_000812092.1, 526971.3.4921_1.peg

Subsystem: Phenylalanine metabolism